One subsystem of KBase model GCF_000737595.1, a genome-scale metabolic model of Synechococcus sp. KORDI-52: 5 reactions and 4 genes.
The model file names no subsystems; reactions are grouped by the subsystem or pathway that their identifiers have in BiGG, VMH, KEGG or MetaCyc, so a group may be only a fragment of its pathway.

1. glycine oxidase, EC 1.4.3.19
   Glycine -> 3 H+ + Iminoglycine  (cytosol)
   Genes: KR52_RS03310

2. 1-Deoxy-D-xylulose-5-phosphate pyruvate-lyase (carboxylating), EC 2.2.1.7
   Pyruvate + H+ + Glyceraldehyde3-phosphate -> CO2 + 1-deoxy-D-xylulose5-phosphate  (cytosol)
   Genes: KR52_RS08550

3. ATP:4-amino-2-methyl-5-phosphomethylpyrimidine phosphotransferase, EC 2.7.4.7
   ATP + H+ + 4-Amino-5-phosphomethyl-2-methylpyrimidine -> ADP + 4-Amino-2-methyl-5-diphosphomethylpyrimidine  (cytosol)

4. 2-methyl-4-amino-5-hydroxymethylpyrimidine-diphosphate:4-methyl-5-(2-phosphoethyl)-thiazole 2-methyl-4-aminopyridine-5-methenyltransferase, EC 2.5.1.3
   4-Methyl-5--2-phosphoethyl-thiazole + 4-Amino-2-methyl-5-diphosphomethylpyrimidine <-> PPi + Thiamine phosphate  (cytosol)
   Genes: KR52_RS11310

5. ATP:thiamin-phosphate phosphotransferase, EC 2.7.4.16
   ATP + H+ + Thiamine phosphate <-> ADP + TPP  (cytosol)
   Genes: KR52_RS02250

Subsystem: Thiamine metabolism